# Cardiolipin Biosynthesis CL(i-14:0/i-12:0/i-13:0/i-22:0) (SMP0061789, PW062741)

Organism: Homo sapiens
Category: Disease

## Summary
Cardiolipin (CL) is an important component of the inner mitochondrial membrane where it constitutes about 20% of the total lipid composition. It is essential for the optimal function of numerous enzymes that are involved in mitochondrial energy metabolism. (Wikipedia) Cardiolipin biosynthesis occurs mainly in the mitochondria, but there also exists an alternative synthesis route for CDP-diacylglycerol that takes place in the endoplasmic reticulum. This second route may supplement this pathway. All membrane-localized enzymes are coloured dark green in the image. First, dihydroxyacetone phosphate (or glycerone phosphate) from glycolysis is used by the cytosolic enzyme glycerol-3-phosphate dehydrogenase [NAD(+)] to synthesize sn-glycerol 3-phosphate. Second, the mitochondrial outer membrane enzyme glycerol-3-phosphate acyltransferase esterifies an acyl-group to the sn-1 position of sn-glycerol 3-phosphate to form 1-acyl-sn-glycerol 3-phosphate (lysophosphatidic acid or LPA). Third, the enzyme 1-acyl-sn-glycerol-3-phosphate acyltransferase converts LPA into phosphatidic acid (PA or 1,2-diacyl-sn-glycerol 3-phosphate) by esterifying an acyl-group to the sn-2 position of the glycerol backbone. PA is then transferred to the inner mitochondrial membrane to continue cardiolipin synthesis. Fourth, magnesium-dependent phosphatidate cytidylyltransferase catalyzes the conversion of PA into CDP-diacylglycerol. Fifth, CDP-diacylglycerol--glycerol-3-phosphate 3-phosphatidyltransferase synthesizes phosphatidylglycerophosphate (PGP). Sixth, phosphatidylglycerophosphatase and protein-tyrosine phosphatase dephosphorylates PGP to form phosphatidylglycerol (PG). Last, cardiolipin synthase catalyzes the synthesis of cardiolipin by transferring a phosphatidyl group from a second CDP-diacylglycerol to PG. It requires a divalent metal cation cofactor. Newly synthesized cardiolipins undergo remodeling, a process carried out by the enzyme tafazzin. A mutated tafazzin gene disrupts this post-synthetic remodeling and causes Barth syndrome (BTHS), an X-linked human disease (PMID: 16973164). BTHS patients seem to lack acyl specificity and consequently, many potential cardiolipin species can exist (PMID: 16226238).

## Proteins
Phosphatidate cytidylyltransferase 2 (CDS2, O95674); Cardiolipin synthase (CRLS1, Q9UJA2); CDP-diacylglycerol--glycerol-3-phosphate 3-phosphatidyltransferase, mitochondrial (PGS1, Q32NB8); Glycerol-3-phosphate acyltransferase 1, mitochondrial (GPAM, Q9HCL2); Glycerol-3-phosphate dehydrogenase [NAD(+)], cytoplasmic (GPD1, P21695); Phosphatidylglycerophosphatase and protein-tyrosine phosphatase 1 (PTPMT1, Q8WUK0); 1-acyl-sn-glycerol-3-phosphate acyltransferase epsilon (AGPAT5, Q9NUQ2)

## Metabolites
CDP-DG(i-13:0/i-22:0); CDP-DG(i-14:0/i-12:0); CL(i-14:0/i-12:0/i-13:0/i-22:0); Coenzyme A; Cytidine monophosphate; Cytidine triphosphate; Dihydroxyacetone phosphate; Glycerol 3-phosphate; Hydrogen Ion; Isododecanoyl-CoA; Isotetradecanoyl-CoA; LPA(i-14:0/0:0); NAD; NADH; PA(i-14:0/i-12:0); PG(i-14:0/i-12:0); PGP(i-14:0/i-12:0); Phosphate; Pyrophosphate; Water

## Steps
1. NADH + Dihydroxyacetone phosphate + Hydrogen Ion => NAD + Glycerol 3-phosphate; catalysed by Glycerol-3-phosphate dehydrogenase [NAD(+)], cytoplasmic (GPD1)
2. Isotetradecanoyl-CoA + Glycerol 3-phosphate => Coenzyme A + LPA(i-14:0/0:0); catalysed by Glycerol-3-phosphate acyltransferase 1, mitochondrial (GPAM)
3. LPA(i-14:0/0:0) + Isododecanoyl-CoA => Coenzyme A + PA(i-14:0/i-12:0); catalysed by 1-acyl-sn-glycerol-3-phosphate acyltransferase epsilon (AGPAT5)
4. PA(i-14:0/i-12:0) + Cytidine triphosphate => CDP-DG(i-14:0/i-12:0) + Pyrophosphate; catalysed by Phosphatidate cytidylyltransferase 2 (CDS2); EC 2.7.7.41
5. CDP-DG(i-14:0/i-12:0) + Glycerol 3-phosphate => Cytidine monophosphate + PGP(i-14:0/i-12:0); catalysed by CDP-diacylglycerol--glycerol-3-phosphate 3-phosphatidyltransferase, mitochondrial (PGS1); EC 2.7.8.5
6. Water + PGP(i-14:0/i-12:0) => PG(i-14:0/i-12:0) + Phosphate; catalysed by Phosphatidylglycerophosphatase and protein-tyrosine phosphatase 1 (PTPMT1)
7. PG(i-14:0/i-12:0) + CDP-DG(i-13:0/i-22:0) => Cytidine monophosphate + CL(i-14:0/i-12:0/i-13:0/i-22:0); catalysed by Cardiolipin synthase (CRLS1)

## Linked pathways
Glycolysis via Dihydroxyacetone phosphate

## References
PMID 16678169, PMID 21173190, PMID 22409430, PMID 18238778, PMID 16460752, PMID 24549054, PMID 7772607, PMID 14702039, PMID 17974005